AGORA2 Bacillus cereus BMG1 7: Fatty acid biosynthesis
Organism: Bacillus cereus BMG1 7
3 reactions and 2 genes.

1. 3-Hydroxy-OPC4-CoA :NAD+ Oxidoreductase (HOPC4OR)
   3-Hydroxy-OPC4-CoA + NAD+ ⇌ 3-Oxo-OPC4-CoA + H+ + NADH  (cytosol)
   Genes: WP_000486378.1 or IES_RS00750

2. 3-Hydroxy-OPC6-CoA:NAD+ Oxidoreductase (HOPC6OR)
   3-Hydroxy-OPC6-CoA + NAD+ ⇌ 3-Oxo-OPC6-CoA + H+ + NADH  (cytosol)
   Genes: WP_000486378.1 or IES_RS00750

3. 3-Hydroxy-OPC8-CoA:NAD+ Oxidoreductase (HOPC8OR)
   3-Hydroxy-OPC8-CoA + NAD+ ⇌ 3-Oxo-OPC8-CoA + H+ + NADH  (cytosol)
   Genes: IES_RS00750 or WP_000486378.1

Genes: WP_000486378.1, IES_RS00750